Glycosphingolipid metabolism in Homo sapiens
Subsystem of blankName (saracardoso/Metabolic_Models), a genome-scale metabolic model of Homo sapiens. It holds 21 reactions and 78 genes.

1. MAR00787, EC 3.2.1.45
   glucosylceramide pool + H2O -> ceramide pool + glucose  (lysosome)
   Genes: GBA1 or SAPCD1

2. MAR00794, EC 3.1.6.2
   dehydroepiandrosterone sulfate + H2O -> dehydroepiandrosterone + H+ + sulfate  (cytosol)
   Genes: STS

3. MAR00797, EC 3.1.4.12
   H2O + SM pool -> ceramide pool + H+ + phosphocholine  (lysosome)
   Genes: SMPD3 or SMPD2 or SMPD4 or SMPD1 or ENPP7

4. MAR00808, EC 3.2.1.52
   globoside + H2O -> globotriaosylceramide + N-acetylgalactosamine  (lysosome)
   Genes: HEXB or HEXD or HEXA

5. MAR00804, EC 3.2.1.52
   globotriaosylceramide + H2O -> galactose + LacCer pool  (lysosome)
   Genes: HEXB or HEXD or HEXA

6. MAR00832, EC 3.2.1.23
   GM1 + H2O -> galactose + GM2  (lysosome)
   Genes: LCT and GLB1L and GLB1 and TMPPE Closed in the default model.

7. MAR00835
   GM2 + GM2A -> GM2A-GM2  (lysosome)
   Genes: GM2A

8. MAR00836, EC 3.2.1.52
   GM2A-GM2 + H2O -> GM2A + GM3 + N-acetylgalactosamine  (lysosome)
   Genes: HEXB or HEXD or HEXA

9. MAR00826, EC 3.2.1.18
   GM3 + H2O -> LacCer pool + N-acetylneuraminate  (lysosome)
   Genes: NEU2 or NEU3 or NEU4 or NEU1

10. MAR00914, EC 3.2.1.46
   H2O + psychosine -> galactose + sphingosine  (lysosome)
   Genes: GALC
   Evidence: PMID 8281145

11. MAR00919, EC 2.4.1.45
   ceramide pool + UDP-galactose -> D-galactosyl-N-acylsphingosine + H+ + UDP  (cytosol)
   Genes: UGT8
   Evidence: PMID 9125199, 423891, 423891, 423891, 9125199, 9125199

12. MAR00924, EC 2.4.1.-
   D-galactosyl-N-acylsphingosine + UDP-galactose -> digalactosylceramide + H+ + UDP  (cytosol)
   Genes: GLT8D1 or B4GALT7 or PIGV or PIGB or POMGNT1 or B4GALT1 or UGGT2 or GALNTL5 or GALNT7 or B4GALT2 or A4GNT or B4GALT6 or PIGZ or GLT8D2 or B4GALT4 or GCNT7 or STT3A or UGGT1 or B4GALNT3 or PIGM or OGT or GBGT1 or B3GNT7 or B4GALT5 or B4GALT3 or B3GALT2 or B3GALNT2 or POGLUT1 or STT3B or B4GALNT2 or MGAT5B or B3GNT2 or B3GALT1 or FUT9 or POFUT3 or QTGAL or B3GNT4 or B3GNT5 or B3GNT8 or B3GNT3 or FUT7 or B4GALNT4 or B3GALT5 or B3GLCT or ALG1L1P or FUT4 or POFUT4 or B3GNT6 or GLT6D1 or MGAT4D or B3GNT9 or ALG1L2
   Evidence: PMID 7930586, 7930586, 7930586

13. MAR00920, EC 2.4.1.45
   ceramide pool + UDP-galactose -> D-galactosyl-N-acylsphingosine + H+ + UDP  (Golgi apparatus)
   Genes: UGT8
   Evidence: PMID 9125199, 423891, 423891, 423891, 9125199, 9125199 Closed in the default model.

14. MAR00925, EC 2.4.1.-
   D-galactosyl-N-acylsphingosine + UDP-galactose -> digalactosylceramide + H+ + UDP  (Golgi apparatus)
   Genes: GLT8D1 or B4GALT7 or PIGV or PIGB or POMGNT1 or B4GALT1 or UGGT2 or GALNTL5 or GALNT7 or B4GALT2 or A4GNT or B4GALT6 or PIGZ or GLT8D2 or B4GALT4 or GCNT7 or STT3A or UGGT1 or B4GALNT3 or PIGM or OGT or GBGT1 or B3GNT7 or B4GALT5 or B4GALT3 or B3GALT2 or B3GALNT2 or POGLUT1 or STT3B or B4GALNT2 or MGAT5B or B3GNT2 or B3GALT1 or FUT9 or POFUT3 or QTGAL or B3GNT4 or B3GNT5 or B3GNT8 or B3GNT3 or FUT7 or B4GALNT4 or B3GALT5 or B3GLCT or ALG1L1P or FUT4 or POFUT4 or B3GNT6 or GLT6D1 or MGAT4D or B3GNT9 or ALG1L2
   Evidence: PMID 7930586, 7930586, 7930586 Closed in the default model.

15. MAR00921, EC 2.4.1.45
   ceramide pool + UDP-galactose -> D-galactosyl-N-acylsphingosine + H+ + UDP  (endoplasmic reticulum)
   Genes: UGT8
   Evidence: PMID 9125199, 423891, 423891, 423891, 9125199, 9125199 Closed in the default model.

16. MAR00926, EC 2.4.1.-
   glucosylceramide pool + UDP-galactose -> H+ + LacCer pool + UDP  (cytosol)
   Genes: GLT8D1 or B4GALT7 or PIGV or PIGB or POMGNT1 or B4GALT1 or UGGT2 or GALNTL5 or GALNT7 or B4GALT2 or A4GNT or B4GALT6 or PIGZ or GLT8D2 or B4GALT4 or GCNT7 or STT3A or UGGT1 or B4GALNT3 or PIGM or OGT or GBGT1 or B3GNT7 or B4GALT5 or B4GALT3 or B3GALT2 or B3GALNT2 or POGLUT1 or STT3B or B4GALNT2 or MGAT5B or B3GNT2 or B3GALT1 or FUT9 or POFUT3 or QTGAL or B3GNT4 or B3GNT5 or B3GNT8 or B3GNT3 or FUT7 or B4GALNT4 or B3GALT5 or B3GLCT or ALG1L1P or FUT4 or POFUT4 or B3GNT6 or GLT6D1 or MGAT4D or B3GNT9 or ALG1L2
   Evidence: PMID 11172001, 11172001, 11172001 Closed in the default model.

17. N-Acylsphingosine Galactosyltransferase (MAR03248), EC 2.4.1.47
   UDP-galactose + ceramide pool -> H+ + UDP + D-galactosyl-N-acylsphingosine  (extracellular)
   Evidence: PMID 423891, 9125199 Closed in the default model.

18. N-Acylsphingosine Galactosyltransferase (MAR03249), EC 2.4.1.47
   UDP-galactose + ceramide pool -> H+ + UDP + D-galactosyl-N-acylsphingosine  (nucleus)
   Evidence: PMID 423891, 9125199 Closed in the default model.

19. MAR00790, EC 3.1.6.8
   H2O + sulfatide -> D-galactosyl-N-acylsphingosine + H+ + sulfate  (lysosome)
   Genes: ARSD or ARSA or ARSL Closed in the default model.

20. MAR00792, EC 2.8.2.11
   D-galactosyl-N-acylsphingosine + PAPS -> H+ + PAP + sulfatide  (lysosome)
   Genes: GAL3ST1 Closed in the default model.

21. MAR00793, EC 3.2.1.46
   D-galactosyl-N-acylsphingosine + H2O -> ceramide pool + glucose  (lysosome)
   Genes: GALC

Genes: GBA1, SAPCD1, ARSD, ARSA, ARSL, GAL3ST1, GALC, STS, SMPD3, SMPD2, SMPD4, SMPD1, ENPP7, HEXB, HEXD, HEXA, NEU2, NEU3, NEU4, NEU1, LCT, GLB1L, GLB1, TMPPE, GM2A, UGT8, GLT8D1, B4GALT7, PIGV, PIGB, POMGNT1, B4GALT1, UGGT2, GALNTL5, GALNT7, B4GALT2, A4GNT, B4GALT6, PIGZ, GLT8D2, B4GALT4, GCNT7, STT3A, UGGT1, B4GALNT3, PIGM, OGT, GBGT1, B3GNT7, B4GALT5, B4GALT3, B3GALT2, B3GALNT2, POGLUT1, STT3B, B4GALNT2, MGAT5B, B3GNT2, B3GALT1, FUT9, POFUT3, QTGAL, B3GNT4, B3GNT5, B3GNT8, B3GNT3, FUT7, B4GALNT4, B3GALT5, B3GLCT, ALG1L1P, FUT4, POFUT4, B3GNT6, GLT6D1, MGAT4D, B3GNT9, ALG1L2